One subsystem of AGORA2 Streptococcus lutetiensis 033, a genome-scale metabolic model of Streptococcus lutetiensis 033, version 2.01: 122 reactions and 14 genes.

- 14-methyl-hexa-decanoyl-ACP + CoA <=> acyl carrier protein + fa12coa,Anteiso-C17:0 CoA Anteisoheptadecanoyl-CoA in the cytosol. 14-methyl-hexa-decanoyl-ACP[acyl-carrier-protein] transferase (EC 2.3.1.180), encoded by g.206799.CDS.712. MetaNetX MNXR53361.
- 2-methylbutanoyl-CoA(4-) + acyl carrier protein <=> 2-methylbutanoyl-ACP,2-methylbutyryl-ACP + CoA in the cytosol. 2-methylbutanoyl-CoA[acyl-carrier-protein] transferase (EC 2.3.1.180), encoded by g.206799.CDS.712. MetaNetX MNXR53357.
- 12-methyl-tetra-decanoyl-ACP + CoA <=> acyl carrier protein + fa4coa,Anteiso-C15:0 CoA Anteisopentadecanoyl-CoA in the cytosol. 12-methyl-tetra-decanoyl-ACP[acyl-carrier-protein] transferase (EC 2.3.1.180), encoded by g.206799.CDS.712. MetaNetX MNXR53360.
- acyl carrier protein + isobutyryl-CoA(4-) <=> 2-methylpropionyl-ACP,isobutyryl-ACP + CoA in the cytosol. 2-methylpropionyl-CoA[acyl-carrier-protein] transferase (EC 2.3.1.180), encoded by g.206799.CDS.712. MetaNetX MNXR53359.
- 14-methyl-pentadecanoyl-ACP + CoA <=> acyl carrier protein + fa6coa,Iso-C16:0 CoA Isohexadecanoyl-CoA in the cytosol. 14-methyl-pentadecanoyl-ACP[acyl-carrier-protein] transferase (EC 2.3.1.180), encoded by g.206799.CDS.712. MetaNetX MNXR53365.
- 15-methyl-hexa-decanoyl-ACP + CoA <=> acyl carrier protein + fa11coa, Iso-C17:0 CoA Isoheptadecanoyl-CoA in the cytosol. 15-methyl-hexa-decanoyl-ACP[acyl-carrier-protein] transferase (EC 2.3.1.180), encoded by g.206799.CDS.712. MetaNetX MNXR53363.
- 13-methyl-tetra-decanoyl-ACP + CoA <=> acyl carrier protein + fa3coa,Iso-C15:0 CoA Isopentadecanoyl-CoA in the cytosol. 13-methyl-tetra-decanoyl-ACP[acyl-carrier-protein] transferase (EC 2.3.1.180), encoded by g.206799.CDS.712. MetaNetX MNXR53362.
- 12-methyl-tridecanoyl-ACP + CoA <=> acyl carrier protein + fa1coa,Iso-C14:0 CoA Isotetradecanoyl-CoA in the cytosol. 12-methyl-tridecanoyl-ACP[acyl-carrier-protein] transferase (EC 2.3.1.180), encoded by g.206799.CDS.712. MetaNetX MNXR53364.
- acyl carrier protein + Isovaleryl-CoA <=> 3-methylbutanoyl-ACP,isovaleryl-ACP + CoA in the cytosol. 3-methylbutanoyl-CoA[acyl-carrier-protein] transferase (EC 2.3.1.180), encoded by g.206799.CDS.712. MetaNetX MNXR53358.
- CoA + Palmitoyl-ACP (n-C16:0ACP) <=> acyl carrier protein + Palmitoyl-CoA (n-C16:0CoA) in the cytosol. hexadecanoyl-ACP[acyl-carrier-protein] transferase (EC 2.3.1.180), encoded by g.206799.CDS.712. MetaNetX MNXR78083.
- CoA + Octadecanoyl-ACP (n-C18:0ACP) <=> acyl carrier protein + Stearoyl-CoA (n-C18:0CoA) in the cytosol. stearyl-ACP[acyl-carrier-protein] transferase (EC 2.3.1.180), encoded by g.206799.CDS.712. MetaNetX MNXR53368.
- CoA + Myristoyl-ACP (n-C14:0ACP) <=> acyl carrier protein + Tetradecanoyl-CoA (n-C14:0CoA) in the cytosol. tetradecanoyl-ACP[acyl-carrier-protein] transferase (EC 2.3.1.180), encoded by g.206799.CDS.712. MetaNetX MNXR53366.
- 1-tetradecanoyl-sn-glycerol 3-phosphate + Tetradecanoyl-CoA (n-C14:0CoA) => CoA + 1,2-ditetradecanoyl-sn-glycerol 3-phosphate in the cytosol. myristoyl-1-acylglycerol-3-phosphate O-acyltransferase (EC 2.3.1.51), encoded by g.206799.CDS.852. MetaNetX MNXR94333.
- CTP + H+ + 1,2-ditetradecanoyl-sn-glycerol 3-phosphate => CDP-1,2-ditetradecanoylglycerol + Diphosphate in the cytosol. CDP-diacylglycerol synthetase (n-C14:0) (EC 2.7.7.41), encoded by g.206799.CDS.375. MetaNetX MNXR82152.
- CDP-1,2-ditetradecanoylglycerol + Glycerol 3-phosphate => CMP + H+ + Phosphatidylglycerophosphate (ditetradecanoyl, n-C14:0) in the cytosol. Phosphatidylglycerol synthase (n-C14:0) (EC 2.7.8.5), encoded by g.206799.CDS.1991. MetaNetX MNXR69693.
- H2O + Phosphatidylglycerophosphate (ditetradecanoyl, n-C14:0) => Phosphatidylglycerol (ditetradecanoyl, n-C14:0) + phosphate in the cytosol. phosphatidylglycerol phosphate phosphatase (n-C14:0) (EC 3.1.3.27), encoded by g.206799.CDS.1750. MetaNetX MNXR94243.
- 2 Phosphatidylglycerol (ditetradecanoyl, n-C14:0) <=> cardiolipin (tetratetradecanoyl, n-C14:0) + Glycerol in the cytosol. myristoyl-cardiolipin synthase (EC 2.7.8.-), encoded by g.206799.CDS.1191. MetaNetX MNXR94338.
- 2 Phosphatidylglycerol (dihexadecanoyl, n-C16:0) <=> cardiolipin (tetrahexadecanoyl, n-C16:0) + Glycerol in the cytosol. palmitoyl-cardiolipin synthase (EC 2.7.8.-), encoded by g.206799.CDS.1191. MetaNetX MNXR80553.
- 2 Phosphatidylglycerol (dioctadecanoyl, n-C18:0) <=> cardiolipin (tetraoctadecanoyl, n-C18:0) + Glycerol in the cytosol. stearoyl-cardiolipin synthase (EC 2.7.8.-), encoded by g.206799.CDS.1191. MetaNetX MNXR80555.
- 2 Phosphatidylglycerol (12-methyl-tetradecanoyl, anteiso-C15) <=> cardiolipin (12-methyl-tetradecanoyl, anteiso-C15) + Glycerol in the cytosol. anteisopentadecanoyl-cardiolipin synthase (EC 2.7.8.-), encoded by g.206799.CDS.1191. MetaNetX MNXR80560.
- 2 Phosphatidylglycerol (14-methyl-hexadecanoyl, anteiso-C17) <=> cardiolipin (14-methyl-hexadecanoyl, anteiso-C17) + Glycerol in the cytosol. anteisoheptadecanoyl-cardiolipin synthase (EC 2.7.8.-), encoded by g.206799.CDS.1191. MetaNetX MNXR80557.
- 2 Phosphatidylglycerol (12-methyltridecanoyl, iso-C14) <=> cardiolipin (12-methyl-tridecanoyl, iso-C14) + Glycerol in the cytosol. isotetradecanoyl-cardiolipin synthase (EC 2.7.8.-), encoded by g.206799.CDS.1191. MetaNetX MNXR80558.
- 2 Phosphatidylglycerol (13-methyltetradecanoyl, iso-C15) <=> cardiolipin (13-methyl-tetradecanoyl, iso-C15) + Glycerol in the cytosol. isopentadecanoyl-cardiolipin synthase (EC 2.7.8.-), encoded by g.206799.CDS.1191. MetaNetX MNXR80559.
- 2 Phosphatidylglycerol (14-methylpentadecanoyl, iso-C16) <=> cardiolipin (14-methyl-pentadecanoyl, iso-C16) + Glycerol in the cytosol. isohexadecanoyl-cardiolipin synthase (EC 2.7.8.-), encoded by g.206799.CDS.1191. MetaNetX MNXR80561.
- 2 Phosphatidylglycerol (15-methyl-hexadecanoyl, iso-C17) <=> cardiolipin (15-methyl-hexadecanoyl, iso-C17) + Glycerol in the cytosol. isoheptadecanoyl-cardiolipin synthase (EC 2.7.8.-), encoded by g.206799.CDS.1191. MetaNetX MNXR80556.
- 1-octadecanoyl-sn-glycerol 3-phosphate + Stearoyl-CoA (n-C18:0CoA) => CoA + 1,2-dioctadecanoyl-sn-glycerol 3-phosphate in the cytosol. stearoyl-1-acylglycerol-3-phosphate O-acyltransferase (EC 2.3.1.51), encoded by g.206799.CDS.852. MetaNetX MNXR94334.
- CTP + H+ + 1,2-dioctadecanoyl-sn-glycerol 3-phosphate => CDP-1,2-dioctadecanoylglycerol + Diphosphate in the cytosol. CDP-diacylglycerol synthetase (n-C18:0) (EC 2.7.7.41), encoded by g.206799.CDS.375. MetaNetX MNXR82154.
- CDP-1,2-dioctadecanoylglycerol + Glycerol 3-phosphate => CMP + H+ + Phosphatidylglycerophosphate (dioctadecanoyl, n-C18:0) in the cytosol. Phosphatidylglycerol synthase (n-C18:0) (EC 2.7.8.5), encoded by g.206799.CDS.1991. MetaNetX MNXR69698.
- H2O + Phosphatidylglycerophosphate (dioctadecanoyl, n-C18:0) => Phosphatidylglycerol (dioctadecanoyl, n-C18:0) + phosphate in the cytosol. phosphatidylglycerol phosphate phosphatase (n-C18:0) (EC 3.1.3.27), encoded by g.206799.CDS.1750. MetaNetX MNXR69686.
- CDP-1,2-dioctadecanoylglycerol + L-serine => CMP + H+ + phosphatidylserine (dioctadecanoyl, n-C18:0) in the cytosol. Phosphatidylserine syntase (n-C18:0) (EC 2.7.8.8), no gene assigned. MetaNetX MNXR69817.
- H+ + phosphatidylserine (dioctadecanoyl, n-C18:0) => CO2 + phosphatidylethanolamine (dioctadecanoyl, n-C18:0) in the cytosol. Phosphatidylserine decarboxylase (n-C18:0) (EC 4.1.1.65), no gene assigned. MetaNetX MNXR69806.
- H2O + 1,2-dioctadecanoyl-sn-glycerol 3-phosphate => 1,2-Diacyl-sn-glycerol (dioctadecanoyl, n-C18:0) + phosphate in the cytosol. Phosphatidate phosphatase (n-C18:0) (EC 3.1.3.4), no gene assigned. MetaNetX MNXR94236.
- 1,2-Diacyl-sn-glycerol (dioctadecanoyl, n-C18:0) + ATP => ADP + H+ + 1,2-dioctadecanoyl-sn-glycerol 3-phosphate in the cytosol. diacylglycerol kinase (n-C18:0) (EC 2.7.1.107), encoded by g.206799.CDS.1661. MetaNetX MNXR94183.
- 1-hexadecanoyl-sn-glycerol 3-phosphate + Palmitoyl-CoA (n-C16:0CoA) => CoA + 1,2-dihexadecanoyl-sn-glycerol 3-phosphate in the cytosol. palmitoyl-1-acylglycerol-3-phosphate O-acyltransferase (EC 2.3.1.51), encoded by g.206799.CDS.852. MetaNetX MNXR94332.
- CTP + H+ + 1,2-dihexadecanoyl-sn-glycerol 3-phosphate => CDP-1,2-dihexadecanoylglycerol + Diphosphate in the cytosol. CDP-diacylglycerol synthetase (n-C16:0) (EC 2.7.7.41), encoded by g.206799.CDS.375. MetaNetX MNXR82153.
- CDP-1,2-dihexadecanoylglycerol + Glycerol 3-phosphate => CMP + H+ + Phosphatidylglycerophosphate (dihexadecanoyl, n-C16:0) in the cytosol. Phosphatidylglycerol synthase (n-C16:0) (EC 2.7.8.5), encoded by g.206799.CDS.1991. MetaNetX MNXR69695.
- H2O + Phosphatidylglycerophosphate (dihexadecanoyl, n-C16:0) => Phosphatidylglycerol (dihexadecanoyl, n-C16:0) + phosphate in the cytosol. phosphatidylglycerol phosphate phosphatase (n-C16:0) (EC 3.1.3.27), encoded by g.206799.CDS.1750. MetaNetX MNXR69683.
- 1-isotetradecanoyl-sn-glycerol 3-phosphate (12-methyl-tridecanoyl, iso-C14) + fa1coa,Iso-C14:0 CoA Isotetradecanoyl-CoA => CoA + H+ + 1,2-diisotetradecanoyl-sn-glycerol 3-phosphate (12-methyl-tridecanoyl, iso-C14) in the cytosol. isotetradecanoyl-1-acylglycerol-3-phosphate O-acyltransferase (EC 2.3.1.51), encoded by g.206799.CDS.852. MetaNetX MNXR28673.
- CTP + H+ + 1,2-diisotetradecanoyl-sn-glycerol 3-phosphate (12-methyl-tridecanoyl, iso-C14) => CDP-1,2-diisotetradecanoylglycerol (12-methyl-tridecanoyl, iso-C14) + Diphosphate in the cytosol. isotetradecanoyl-phosphatidate cytidylyltransferase (EC 2.7.7.41), encoded by g.206799.CDS.375. MetaNetX MNXR80503.
- CDP-1,2-diisotetradecanoylglycerol (12-methyl-tridecanoyl, iso-C14) + Glycerol 3-phosphate => CMP + H+ + Phosphatidylglycerophosphate (12-methyltridecanoyl, iso-C14) in the cytosol. isotetradecanoyl-CDPdiacylglycerolsn-glycerol-3-phosphate 3-phosphatidyltransferase (EC 2.7.8.5), encoded by g.206799.CDS.1991. MetaNetX MNXR28718.
- H2O + Phosphatidylglycerophosphate (12-methyltridecanoyl, iso-C14) => Phosphatidylglycerol (12-methyltridecanoyl, iso-C14) + phosphate in the cytosol. isotetradecanoyl-Phosphatidylglycerophosphate phosphohydrolase (EC 3.1.3.27), encoded by g.206799.CDS.1750. MetaNetX MNXR28724.
- Glycerol 3-phosphate + H+ + fa1coa,Iso-C14:0 CoA Isotetradecanoyl-CoA => 1-isotetradecanoyl-sn-glycerol 3-phosphate (12-methyl-tridecanoyl, iso-C14) + CoA in the cytosol. isotetradecanoyl-glycerol-3-phosphate O-acyltransferase (EC 2.3.1.15), encoded by g.206799.CDS.106 and g.206799.CDS.859. MetaNetX MNXR28664.
- 1-isopentadecanoyl-sn-glycerol 3-phosphate (13-methyl-tetradecanoyl, iso-C15) + fa3coa,Iso-C15:0 CoA Isopentadecanoyl-CoA => CoA + H+ + 1,2-diisopentadecanoyl-sn-glycerol 3-phosphate (13-methyl-tetradecanoyl, iso-C15) in the cytosol. isopentadecanoyl-1-acylglycerol-3-phosphate O-acyltransferase (EC 2.3.1.51), encoded by g.206799.CDS.852. MetaNetX MNXR28674.
- CTP + H+ + 1,2-diisopentadecanoyl-sn-glycerol 3-phosphate (13-methyl-tetradecanoyl, iso-C15) => CDP-1,2-diisopentadecanoylglycerol (13-methyl-tetradecanoyl, iso-C15) + Diphosphate in the cytosol. isopentadecanoyl-phosphatidate cytidylyltransferase (EC 2.7.7.41), encoded by g.206799.CDS.375. MetaNetX MNXR80504.
- CDP-1,2-diisopentadecanoylglycerol (13-methyl-tetradecanoyl, iso-C15) + Glycerol 3-phosphate => CMP + H+ + Phosphatidylglycerophosphate (13-methyltetradecanoyl, iso-C15) in the cytosol. isopentadecanoyl-CDPdiacylglycerolsn-glycerol-3-phosphate 3-phosphatidyltransferase (EC 2.7.8.5), encoded by g.206799.CDS.1991. MetaNetX MNXR28719.
- H2O + Phosphatidylglycerophosphate (13-methyltetradecanoyl, iso-C15) => Phosphatidylglycerol (13-methyltetradecanoyl, iso-C15) + phosphate in the cytosol. isopentadecanoyl-Phosphatidylglycerophosphate phosphohydrolase (EC 3.1.3.27), encoded by g.206799.CDS.1750. MetaNetX MNXR28725.
- Glycerol 3-phosphate + H+ + fa3coa,Iso-C15:0 CoA Isopentadecanoyl-CoA => 1-isopentadecanoyl-sn-glycerol 3-phosphate (13-methyl-tetradecanoyl, iso-C15) + CoA in the cytosol. isopentadecanoyl-glycerol-3-phosphate O-acyltransferase (EC 2.3.1.15), encoded by g.206799.CDS.859 and g.206799.CDS.106. MetaNetX MNXR28665.
- 1-isoheptadecanoyl-sn-glycerol 3-phosphate (15-methyl-hexadecanoyl, iso-C17) + fa11coa, Iso-C17:0 CoA Isoheptadecanoyl-CoA => CoA + 1,2-diisoheptadecanoyl-sn-glycerol 3-phosphate (15-methyl-hexadecanoyl, iso-C17) in the cytosol. isoheptadecanoyl-1-acylglycerol-3-phosphate O-acyltransferase (EC 2.3.1.51), encoded by g.206799.CDS.852. MetaNetX MNXR28672.
- CTP + H+ + 1,2-diisoheptadecanoyl-sn-glycerol 3-phosphate (15-methyl-hexadecanoyl, iso-C17) => CDP-1,2-diisoheptadecanoylglycerol (15-methyl-hexadecanoyl, iso-C17) + Diphosphate in the cytosol. isoheptadecanoyl-phosphatidate cytidylyltransferase (EC 2.7.7.41), encoded by g.206799.CDS.375. MetaNetX MNXR80501.
- CDP-1,2-diisoheptadecanoylglycerol (15-methyl-hexadecanoyl, iso-C17) + Glycerol 3-phosphate => CMP + H+ + Phosphatidylglycerophosphate (15-methyl-hexadecanoyl, iso-C17) in the cytosol. isoheptadecanoyl-CDPdiacylglycerolsn-glycerol-3-phosphate 3-phosphatidyltransferase (EC 2.7.8.5), encoded by g.206799.CDS.1991. MetaNetX MNXR28716.
- H2O + Phosphatidylglycerophosphate (15-methyl-hexadecanoyl, iso-C17) => Phosphatidylglycerol (15-methyl-hexadecanoyl, iso-C17) + phosphate in the cytosol. isoheptadecanoyl-Phosphatidylglycerophosphate phosphohydrolase (EC 3.1.3.27), encoded by g.206799.CDS.1750. MetaNetX MNXR28722.
- CDP-1,2-diisoheptadecanoylglycerol (15-methyl-hexadecanoyl, iso-C17) + L-serine => CMP + H+ + Phosphatidylserine (15-methyl-hexadecanoyl, iso-C17) in the cytosol. isoheptadecanoyl-CDPdiacylglycerol-serine O-phosphatidyltransferase (EC 2.7.8.8), no gene assigned. MetaNetX MNXR28683.
- H+ + Phosphatidylserine (15-methyl-hexadecanoyl, iso-C17) => CO2 + Phosphatidylethanolamine (15-methyl-hexadecanoyl, iso-C17) in the cytosol. isoheptadecanoyl-phosphatidylserine decarboxylase (EC 4.1.1.65), no gene assigned. MetaNetX MNXR28689.
- H2O + 1,2-diisoheptadecanoyl-sn-glycerol 3-phosphate (15-methyl-hexadecanoyl, iso-C17) => 1,2-Diisoheptadecanoyl-sn-glycerol + phosphate in the cytosol. isoheptadecanoyl-phosphatidic acid phosphatase (EC 3.1.3.4), no gene assigned. MetaNetX MNXR28695.
- 1,2-Diisoheptadecanoyl-sn-glycerol + ATP => ADP + H+ + 1,2-diisoheptadecanoyl-sn-glycerol 3-phosphate (15-methyl-hexadecanoyl, iso-C17) in the cytosol. isoheptadecanoyl-Diacylglycerol kinase (EC 2.7.1.107), encoded by g.206799.CDS.1661. MetaNetX MNXR28710.
- Glycerol 3-phosphate + fa11coa, Iso-C17:0 CoA Isoheptadecanoyl-CoA => 1-isoheptadecanoyl-sn-glycerol 3-phosphate (15-methyl-hexadecanoyl, iso-C17) + CoA in the cytosol. isoheptadecanoyl-glycerol-3-phosphate O-acyltransferase (EC 2.3.1.15), encoded by g.206799.CDS.859 and g.206799.CDS.106. MetaNetX MNXR28662.
- 1-isohexadecanoyl-sn-glycerol 3-phosphate (14-methyl-pentadecanoyl, iso-C16) + fa6coa,Iso-C16:0 CoA Isohexadecanoyl-CoA => CoA + H+ + 1,2-diisohexadecanoyl-sn-glycerol 3-phosphate (14-methyl-pentadecanoyl, iso-C16) in the cytosol. isohexadecanoyl-1-acylglycerol-3-phosphate O-acyltransferase (EC 2.3.1.51), encoded by g.206799.CDS.852. MetaNetX MNXR28676.
- CTP + H+ + 1,2-diisohexadecanoyl-sn-glycerol 3-phosphate (14-methyl-pentadecanoyl, iso-C16) => CDP-1,2-diisohexadecanoylglycerol (14-methyl-pentadecanoyl, iso-C16) + Diphosphate in the cytosol. isohexadecanoyl-phosphatidate cytidylyltransferase (EC 2.7.7.41), encoded by g.206799.CDS.375. MetaNetX MNXR80506.
- CDP-1,2-diisohexadecanoylglycerol (14-methyl-pentadecanoyl, iso-C16) + Glycerol 3-phosphate => CMP + H+ + Phosphatidylglycerophosphate (14-methylpentadecanoyl, iso-C16) in the cytosol. isohexadecanoyl-CDPdiacylglycerolsn-glycerol-3-phosphate 3-phosphatidyltransferase (EC 2.7.8.5), encoded by g.206799.CDS.1991. MetaNetX MNXR28721.
- H2O + Phosphatidylglycerophosphate (14-methylpentadecanoyl, iso-C16) => Phosphatidylglycerol (14-methylpentadecanoyl, iso-C16) + phosphate in the cytosol. isohexadecanoyl-Phosphatidylglycerophosphate phosphohydrolase (EC 3.1.3.27), encoded by g.206799.CDS.1750. MetaNetX MNXR28727.
- Glycerol 3-phosphate + H+ + fa6coa,Iso-C16:0 CoA Isohexadecanoyl-CoA => 1-isohexadecanoyl-sn-glycerol 3-phosphate (14-methyl-pentadecanoyl, iso-C16) + CoA in the cytosol. isohexadecanoyl-glycerol-3-phosphate O-acyltransferase (EC 2.3.1.15), encoded by g.206799.CDS.859 and g.206799.CDS.106. MetaNetX MNXR28667.
- 1-anteisopentadecanoyl-sn-glycerol 3-phosphate (12-methyl-tetradecanoyl, anteiso-C15) + fa4coa,Anteiso-C15:0 CoA Anteisopentadecanoyl-CoA => CoA + H+ + 1,2-dianteisopentadecanoyl-sn-glycerol 3-phosphate (12-methyl-tetradecanoyl, anteiso-C15) in the cytosol. anteisopentadecanoyl-1-acylglycerol-3-phosphate O-acyltransferase (EC 2.3.1.51), encoded by g.206799.CDS.852. MetaNetX MNXR28675.
- CTP + H+ + 1,2-dianteisopentadecanoyl-sn-glycerol 3-phosphate (12-methyl-tetradecanoyl, anteiso-C15) => CDP-1,2-dianteisopentadecanoylglycerol (12-methyl-tetradecanoyl, anteiso-C15) + Diphosphate in the cytosol. anteisopentadecanoyl-phosphatidate cytidylyltransferase (EC 2.7.7.41), encoded by g.206799.CDS.375. MetaNetX MNXR80505.
- CDP-1,2-dianteisopentadecanoylglycerol (12-methyl-tetradecanoyl, anteiso-C15) + Glycerol 3-phosphate => CMP + H+ + Phosphatidylglycerophosphate (12-methyl-tetradecanoyl, anteiso-C15) in the cytosol. anteisopentadecanoyl-CDPdiacylglycerolsn-glycerol-3-phosphate 3-phosphatidyltransferase (EC 2.7.8.5), encoded by g.206799.CDS.1991. MetaNetX MNXR28720.
- H2O + Phosphatidylglycerophosphate (12-methyl-tetradecanoyl, anteiso-C15) => Phosphatidylglycerol (12-methyl-tetradecanoyl, anteiso-C15) + phosphate in the cytosol. anteisopentadecanoyl-Phosphatidylglycerophosphate phosphohydrolase (EC 3.1.3.27), encoded by g.206799.CDS.1750. MetaNetX MNXR28726.
- fa4coa,Anteiso-C15:0 CoA Anteisopentadecanoyl-CoA + Glycerol 3-phosphate + H+ => 1-anteisopentadecanoyl-sn-glycerol 3-phosphate (12-methyl-tetradecanoyl, anteiso-C15) + CoA in the cytosol. anteisopentadecanoyl-glycerol-3-phosphate O-acyltransferase (EC 2.3.1.15), encoded by g.206799.CDS.859 and g.206799.CDS.106. MetaNetX MNXR28666.
- 1-anteisoheptadecanoyl-sn-glycerol 3-phosphate (14-methyl-hexadecanoyl, anteiso-C17) + fa12coa,Anteiso-C17:0 CoA Anteisoheptadecanoyl-CoA => CoA + 1,2-dianteisoheptadecanoyl-sn-glycerol 3-phosphate (14-methyl-hexadecanoyl, anteiso-C17) in the cytosol. anteisoheptadecanoyl-1-acylglycerol-3-phosphate O-acyltransferase (EC 2.3.1.51), encoded by g.206799.CDS.852. MetaNetX MNXR28671.
- CTP + H+ + 1,2-dianteisoheptadecanoyl-sn-glycerol 3-phosphate (14-methyl-hexadecanoyl, anteiso-C17) => CDP-1,2-dianteisoheptadecanoylglycerol (14-methyl-hexadecanoyl, anteiso-C17) + Diphosphate in the cytosol. anteisoheptadecanoyl-phosphatidate cytidylyltransferase (EC 2.7.7.41), encoded by g.206799.CDS.375. MetaNetX MNXR80502.
- CDP-1,2-dianteisoheptadecanoylglycerol (14-methyl-hexadecanoyl, anteiso-C17) + Glycerol 3-phosphate => CMP + H+ + Phosphatidylglycerophosphate (14-methyl-hexadecanoyl, anteiso-C17) in the cytosol. anteisoheptadecanoyl-CDPdiacylglycerolsn-glycerol-3-phosphate 3-phosphatidyltransferase (EC 2.7.8.5), encoded by g.206799.CDS.1991. MetaNetX MNXR28717.
- H2O + Phosphatidylglycerophosphate (14-methyl-hexadecanoyl, anteiso-C17) => Phosphatidylglycerol (14-methyl-hexadecanoyl, anteiso-C17) + phosphate in the cytosol. anteisoheptadecanoyl-Phosphatidylglycerophosphate phosphohydrolase (EC 3.1.3.27), encoded by g.206799.CDS.1750. MetaNetX MNXR28723.
- CDP-1,2-dianteisoheptadecanoylglycerol (14-methyl-hexadecanoyl, anteiso-C17) + L-serine => CMP + H+ + Phosphatidylserine (14-methyl-hexadecanoyl, anteiso-C17) in the cytosol. anteisoheptadecanoyl-CDPdiacylglycerol-serine O-phosphatidyltransferase (EC 2.7.8.8), no gene assigned. MetaNetX MNXR28684.
- H+ + Phosphatidylserine (14-methyl-hexadecanoyl, anteiso-C17) => CO2 + Phosphatidylethanolamine (14-methyl-hexadecanoyl, anteiso-C17) in the cytosol. anteisoheptadecanoyl-phosphatidylserine decarboxylase (EC 4.1.1.65), no gene assigned. MetaNetX MNXR28690.
- H2O + 1,2-dianteisoheptadecanoyl-sn-glycerol 3-phosphate (14-methyl-hexadecanoyl, anteiso-C17) => 1,2-Dianteisoheptadecanoyl-sn-glycerol + phosphate in the cytosol. anteisoheptadecanoyl-phosphatidic acid phosphatase (EC 3.1.3.4), no gene assigned. MetaNetX MNXR28696.
- 1,2-Dianteisoheptadecanoyl-sn-glycerol + UDPglucose <=> H+ + Monoglucosyl-1,2 dianteisoheptadecanoylglycerol + UDP in the cytosol. anteisoheptadecanoyl-UDP-glucosyltransferase (monoglucosyl), no gene assigned. MetaNetX MNXR80529.
- Monoglucosyl-1,2 dianteisoheptadecanoylglycerol + UDPglucose <=> Diglucosyl-1,2 dianteisoheptadecanoylglycerol + H+ + UDP in the cytosol. anteisoheptadecanoyl-UDP-glucosyltransferase (diglucosyl), no gene assigned. MetaNetX MNXR80520.
- 1,2-Dianteisoheptadecanoyl-sn-glycerol + ATP => ADP + H+ + 1,2-dianteisoheptadecanoyl-sn-glycerol 3-phosphate (14-methyl-hexadecanoyl, anteiso-C17) in the cytosol. anteisoheptadecanoyl-Diacylglycerol kinase (EC 2.7.1.107), encoded by g.206799.CDS.1661. MetaNetX MNXR28711.
- fa12coa,Anteiso-C17:0 CoA Anteisoheptadecanoyl-CoA + Glycerol 3-phosphate => 1-anteisoheptadecanoyl-sn-glycerol 3-phosphate (14-methyl-hexadecanoyl, anteiso-C17) + CoA in the cytosol. anteisoheptadecanoyl-glycerol-3-phosphate O-acyltransferase (EC 2.3.1.15), encoded by g.206799.CDS.859 and g.206799.CDS.106. MetaNetX MNXR28663.
- Acetyl-CoA + H2O + 2,3,4,5-Tetrahydrodipicolinate <=> N Acetyl L 2 amino 6 oxopimelate + CoA in the cytosol. apolipoprotein N acyl transferase (EC 2.3.1.-), encoded by g.206799.CDS.1337. MetaNetX MNXR7835.
- 1,2-Diacyl-sn-glycerol (didodecanoyl, n-C12:0) + ATP => ADP + H+ + 1,2-didodecanoyl-sn-glycerol 3-phosphate in the cytosol. diacylglycerol kinase (n-C12:0) (EC 2.7.1.107), encoded by g.206799.CDS.1661. MetaNetX MNXR94179.
- CTP + H+ + 1,2-didodecanoyl-sn-glycerol 3-phosphate => CDP-1,2-didodecanoylglycerol + Diphosphate in the cytosol. CDP-diacylglycerol synthetase (n-C12:0) (EC 2.7.7.41), encoded by g.206799.CDS.375. MetaNetX MNXR68647.
- CDP-1,2-didodecanoylglycerol + Glycerol 3-phosphate => CMP + H+ + Phosphatidylglycerophosphate (didodecanoyl, n-C12:0) in the cytosol. Phosphatidylglycerol synthase (n-C12:0) (EC 2.7.8.5), encoded by g.206799.CDS.1991. MetaNetX MNXR69692.
- H2O + Phosphatidylglycerophosphate (didodecanoyl, n-C12:0) => Phosphatidylglycerol (didodecanoyl, n-C12:0) + phosphate in the cytosol. phosphatidylglycerol phosphate phosphatase (n-C14:0) (EC 3.1.3.27), encoded by g.206799.CDS.1750. MetaNetX MNXR69680.
- 1,2-Diacyl-sn-glycerol (ditetradecanoyl, n-C14:0) + ATP => ADP + H+ + 1,2-ditetradecanoyl-sn-glycerol 3-phosphate in the cytosol. diacylglycerol kinase (n-C14:0) (EC 2.7.1.107), encoded by g.206799.CDS.1661. MetaNetX MNXR94180.
- 1,2-Diacyl-sn-glycerol (ditetradec-7-enoyl, n-C14:1) + ATP => ADP + H+ + 1,2-ditetradec-7-enoyl-sn-glycerol 3-phosphate in the cytosol. diacylglycerol kinase (n-C14:1) (EC 2.7.1.107), encoded by g.206799.CDS.1661. MetaNetX MNXR94181.
- CTP + H+ + 1,2-ditetradec-7-enoyl-sn-glycerol 3-phosphate => CDP-1,2-ditetradec-7-enoylglycerol + Diphosphate in the cytosol. CDP-diacylglycerol synthetase (n-C14:1) (EC 2.7.7.41), encoded by g.206799.CDS.375. MetaNetX MNXR68649.
- CDP-1,2-ditetradec-7-enoylglycerol + Glycerol 3-phosphate => CMP + H+ + Phosphatidylglycerophosphate (ditetradec-7-enoyl, n-C14:1) in the cytosol. Phosphatidylglycerol synthase (n-C14:1) (EC 2.7.8.5), encoded by g.206799.CDS.1991. MetaNetX MNXR69694.
- H2O + Phosphatidylglycerophosphate (ditetradec-7-enoyl, n-C14:1) => Phosphatidylglycerol (ditetradec-7-enoyl, n-C14:1) + phosphate in the cytosol. phosphatidylglycerol phosphate phosphatase (n-C14:1) (EC 3.1.3.27), encoded by g.206799.CDS.1750. MetaNetX MNXR94244.
- 1,2-Diacyl-sn-glycerol (dihexadecanoyl, n-C16:0) + ATP => ADP + H+ + 1,2-dihexadecanoyl-sn-glycerol 3-phosphate in the cytosol. diacylglycerol kinase (n-C16:0) (EC 2.7.1.107), encoded by g.206799.CDS.1661. MetaNetX MNXR82117.
- 1,2-Diacyl-sn-glycerol (dihexadec-9-enoyl, n-C16:1) + ATP => ADP + H+ + 1,2-dihexadec-9-enoyl-sn-glycerol 3-phosphate in the cytosol. diacylglycerol kinase (n-C16:1) (EC 2.7.1.107), encoded by g.206799.CDS.1661. MetaNetX MNXR94182.
- CTP + H+ + 1,2-dihexadec-9-enoyl-sn-glycerol 3-phosphate => CDP-1,2-dihexadec-9-enoylglycerol + Diphosphate in the cytosol. CDP-diacylglycerol synthetase (n-C16:1) (EC 2.7.7.41), encoded by g.206799.CDS.375. MetaNetX MNXR68652.
- CDP-1,2-dihexadec-9-enoylglycerol + Glycerol 3-phosphate => CMP + H+ + Phosphatidylglycerophosphate (dihexadec-9-enoyl, n-C16:1) in the cytosol. Phosphatidylglycerol synthase (n-C16:1) (EC 2.7.8.5), encoded by g.206799.CDS.1991. MetaNetX MNXR69697.
- H2O + Phosphatidylglycerophosphate (dihexadec-9-enoyl, n-C16:1) => Phosphatidylglycerol (dihexadec-9-enoyl, n-C16:1) + phosphate in the cytosol. phosphatidylglycerol phosphate phosphatase (n-C16:1) (EC 3.1.3.27), encoded by g.206799.CDS.1750. MetaNetX MNXR69685.
- 1,2-Diacyl-sn-glycerol (dioctadec-11-enoyl, n-C18:1) + ATP => ADP + H+ + 1,2-dioctadec-11-enoyl-sn-glycerol 3-phosphate in the cytosol. diacylglycerol kinase (n-C18:1) (EC 2.7.1.107), encoded by g.206799.CDS.1661. MetaNetX MNXR94184.
- CTP + H+ + 1,2-dioctadec-11-enoyl-sn-glycerol 3-phosphate => CDP-1,2-dioctadec-11-enoylglycerol + Diphosphate in the cytosol. CDP-diacylglycerol synthetase (n-C18:1) (EC 2.7.7.41), encoded by g.206799.CDS.375. MetaNetX MNXR68654.
- CDP-1,2-dioctadec-11-enoylglycerol + Glycerol 3-phosphate => CMP + H+ + Phosphatidylglycerophosphate (dioctadec-11-enoyl, n-C18:1) in the cytosol. Phosphatidylglycerol synthase (n-C18:1) (EC 2.7.8.5), encoded by g.206799.CDS.1991. MetaNetX MNXR69699.
- H2O + Phosphatidylglycerophosphate (dioctadec-11-enoyl, n-C18:1) => Phosphatidylglycerol (dioctadec-11-enoyl, n-C18:1) + phosphate in the cytosol. phosphatidylglycerol phosphate phosphatase (n-C18:1) (EC 3.1.3.27), encoded by g.206799.CDS.1750. MetaNetX MNXR69687.
- sn-Glycero-3-phosphocholine + H2O => Choline + Glycerol 3-phosphate + H+ in the cytosol. Glycerophosphodiester Phosphodiesterase (Glycerophosphocholine) (EC 3.1.4.2, 3.1.4.46), encoded by g.206799.CDS.1208. Rhea 16064; KEGG R01030; MetaNetX MNXR100410.
- ATP + Choline => ADP + choline phosphate(1-) + H+ in the cytosol. Choline Kinase (EC 2.7.1.32), encoded by g.206799.CDS.1695. Rhea 12840; KEGG R01021; MetaNetX MNXR96702.
- Dodecanoyl-ACP (n-C12:0ACP) + Glycerol 3-phosphate => 1-acyl-sn-glycerol 3-phosphate(2-) + acyl carrier protein in the cytosol. glycerol-3-phosphate acyltransferase (C12:0) (EC 2.3.1.15), encoded by g.206799.CDS.859 and g.206799.CDS.106. MetaNetX MNXR55513.
- 1-acyl-sn-glycerol 3-phosphate(2-) + Dodecanoyl-ACP (n-C12:0ACP) => acyl carrier protein + 1,2-didodecanoyl-sn-glycerol 3-phosphate in the cytosol. 1-tetradecanoyl-sn-glycerol 3-phosphate O-acyltransferase (n-C12:0) (EC 2.3.1.51), encoded by g.206799.CDS.852. MetaNetX MNXR68311.
- Glycerol 3-phosphate + Myristoyl-ACP (n-C14:0ACP) => 1-tetradecanoyl-sn-glycerol 3-phosphate + acyl carrier protein in the cytosol. glycerol-3-phosphate acyltransferase (C14:0) (EC 2.3.1.15), encoded by g.206799.CDS.106 and g.206799.CDS.859. MetaNetX MNXR69065.
- 1-tetradecanoyl-sn-glycerol 3-phosphate + Myristoyl-ACP (n-C14:0ACP) => acyl carrier protein + 1,2-ditetradecanoyl-sn-glycerol 3-phosphate in the cytosol. 1-tetradecanoyl-sn-glycerol 3-phosphate O-acyltransferase (n-C14:0) (EC 2.3.1.51), encoded by g.206799.CDS.852. MetaNetX MNXR81582.
- Glycerol 3-phosphate + cis-tetradec-7-enoyl-[acyl-carrier protein] (n-C14:1) => 1-tetradec-7-enoyl-sn-glycerol 3-phosphate + acyl carrier protein in the cytosol. glycerol-3-phosphate acyltransferase (C14:1) (EC 2.3.1.15), encoded by g.206799.CDS.859 and g.206799.CDS.106. MetaNetX MNXR69066.
- 1-tetradec-7-enoyl-sn-glycerol 3-phosphate + cis-tetradec-7-enoyl-[acyl-carrier protein] (n-C14:1) => acyl carrier protein + 1,2-ditetradec-7-enoyl-sn-glycerol 3-phosphate in the cytosol. 1-tetradec-7-enoyl-sn-glycerol 3-phosphate O-acyltransferase (n-C14:1) (EC 2.3.1.51), encoded by g.206799.CDS.852. MetaNetX MNXR68313.
- Glycerol 3-phosphate + Palmitoyl-ACP (n-C16:0ACP) => 1-hexadecanoyl-sn-glycerol 3-phosphate + acyl carrier protein in the cytosol. glycerol-3-phosphate acyltransferase (C16:0) (EC 2.3.1.15), encoded by g.206799.CDS.106 and g.206799.CDS.859. MetaNetX MNXR69067.
- 1-hexadecanoyl-sn-glycerol 3-phosphate + Palmitoyl-ACP (n-C16:0ACP) => acyl carrier protein + 1,2-dihexadecanoyl-sn-glycerol 3-phosphate in the cytosol. 1-hexadecanoyl-sn-glycerol 3-phosphate O-acyltransferase (n-C16:0) (EC 2.3.1.51), encoded by g.206799.CDS.852. MetaNetX MNXR81583.
- Glycerol 3-phosphate + cis-hexadec-9-enoyl-[acyl-carrier protein] (n-C16:1) => 1-hexadec-9-enoyl-sn-glycerol 3-phosphate + acyl carrier protein in the cytosol. glycerol-3-phosphate acyltransferase (C16:1) (EC 2.3.1.15), encoded by g.206799.CDS.859 and g.206799.CDS.106. MetaNetX MNXR82925.
- 1-hexadec-9-enoyl-sn-glycerol 3-phosphate + cis-hexadec-9-enoyl-[acyl-carrier protein] (n-C16:1) => acyl carrier protein + 1,2-dihexadec-9-enoyl-sn-glycerol 3-phosphate in the cytosol. 1-hexadec-7-enoyl-sn-glycerol 3-phosphate O-acyltransferase (n-C16:1) (EC 2.3.1.51), encoded by g.206799.CDS.852. MetaNetX MNXR81585.
- Glycerol 3-phosphate + Octadecanoyl-ACP (n-C18:0ACP) => 1-octadecanoyl-sn-glycerol 3-phosphate + acyl carrier protein in the cytosol. glycerol-3-phosphate acyltransferase (C18:0) (EC 2.3.1.15), encoded by g.206799.CDS.106 and g.206799.CDS.859. MetaNetX MNXR82926.
- 1-octadecanoyl-sn-glycerol 3-phosphate + Octadecanoyl-ACP (n-C18:0ACP) => acyl carrier protein + 1,2-dioctadecanoyl-sn-glycerol 3-phosphate in the cytosol. 1-octadecanoyl-sn-glycerol 3-phosphate O-acyltransferase (n-C18:0) (EC 2.3.1.51), encoded by g.206799.CDS.852. MetaNetX MNXR81586.
- Glycerol 3-phosphate + cis-octadec-11-enoyl-[acyl-carrier protein] (n-C18:1) => 1-octadec-11-enoyl-sn-glycerol 3-phosphate + acyl carrier protein in the cytosol. glycerol-3-phosphate acyltransferase (C18:1) (EC 2.3.1.15), encoded by g.206799.CDS.859 and g.206799.CDS.106. MetaNetX MNXR82928.
- 1-octadec-11-enoyl-sn-glycerol 3-phosphate + cis-octadec-11-enoyl-[acyl-carrier protein] (n-C18:1) => acyl carrier protein + 1,2-dioctadec-11-enoyl-sn-glycerol 3-phosphate in the cytosol. 1-octadec-7-enoyl-sn-glycerol 3-phosphate O-acyltransferase (n-C18:1) (EC 2.3.1.51), encoded by g.206799.CDS.852. MetaNetX MNXR81588.
- CTP + Glycerol 3-phosphate + H+ => CDPglycerol + Diphosphate in the cytosol. glycerol-3-phosphate cytidylyltransferase (EC 2.7.7.39), no gene assigned. MetaNetX MNXR99874.
- Glycerol 3-phosphate + NAD+ <=> Dihydroxyacetone phosphate + H+ + NADH in the cytosol. Glycerol-3-Phosphate Dehydrogenase (NAD) (EC 1.1.1.94), encoded by g.206799.CDS.952 or g.206799.CDS.952. MetaNetX MNXR2438.
- Glycerol 3-phosphate + NADP+ => Dihydroxyacetone phosphate + H+ + NADPH in the cytosol. glycerol-3-phosphate dehydrogenase (NADP) (EC 1.1.1.94), encoded by g.206799.CDS.952 or g.206799.CDS.952. Rhea 11099; KEGG R00844; MetaNetX MNXR99877.
- sn-Glycero-3-phosphoethanolamine + H2O => Ethanolamine + Glycerol 3-phosphate + H+ in the cytosol. Glycerophosphodiester phosphodiesterase (Glycerophosphoethanolamine) (EC 3.1.4.46), encoded by g.206799.CDS.1208. MetaNetX MNXR2803.
- Glycerophosphoglycerol + H2O => Glycerol 3-phosphate + Glycerol + H+ in the cytosol. Glycerophosphodiester phosphodiesterase (Glycerophosphoglycerol) (EC 3.1.4.46), encoded by g.206799.CDS.1208. MetaNetX MNXR69183.
- 1,2-Dianteisopentadecanoyl-sn-glycerol + ATP => ADP + H+ + 1,2-dianteisopentadecanoyl-sn-glycerol 3-phosphate (12-methyl-tetradecanoyl, anteiso-C15) in the cytosol. anteisopentadecanoyl-Diacylglycerol kinase (EC 2.7.1.107), encoded by g.206799.CDS.1661. MetaNetX MNXR28714.
- 1,2-Diisohexadecanoyl-sn-glycerol + ATP => ADP + H+ + 1,2-diisohexadecanoyl-sn-glycerol 3-phosphate (14-methyl-pentadecanoyl, iso-C16) in the cytosol. isohexadecanoyl-Diacylglycerol kinase (EC 2.7.1.107), encoded by g.206799.CDS.1661. MetaNetX MNXR28715.
- 1,2-Diisopentadecanoyl-sn-glycerol + ATP => ADP + H+ + 1,2-diisopentadecanoyl-sn-glycerol 3-phosphate (13-methyl-tetradecanoyl, iso-C15) in the cytosol. isopentadecanoyl-Diacylglycerol kinase (EC 2.7.1.107), encoded by g.206799.CDS.1661. MetaNetX MNXR28713.
- 1,2-Diisotetradecanoyl-sn-glycerol + ATP => ADP + H+ + 1,2-diisotetradecanoyl-sn-glycerol 3-phosphate (12-methyl-tridecanoyl, iso-C14) in the cytosol. isotetradecanoyl-Diacylglycerol kinase (EC 2.7.1.107), encoded by g.206799.CDS.1661. MetaNetX MNXR28712.
- CTP + O-phosphonatoethanaminium(1-) + H+ => CDP-ethanolamine(1-) + Diphosphate in the cytosol. Phosphoethanolamine Cytidyltransferase (EC 2.7.7.14), encoded by g.206799.CDS.1890. Rhea 24595; KEGG R02038; MetaNetX MNXR102498.

Subsystem: Glycerophospholipid metabolism